One subsystem of M_barkeri_model_iMG746_trimmed (PhysiCelldFBA/PhysiCelldFBA), a genome-scale metabolic model of an organism or community that the file does not name: 14 reactions and 19 genes.

1. L alanine transaminase, EC 2.6.1.2
   2-Oxoglutarate + L-Alanine ⇌ L-Glutamate + Pyruvate  (cytoplasm)
   Genes: Mbar_A2080 or Mbar_A1137

2. aspartate transaminase, EC 2.6.1.1
   2-Oxoglutarate + L-Aspartate ⇌ L-Glutamate + Oxaloacetate  (cytoplasm)
   Genes: Mbar_A1546 or Mbar_A2080 or Mbar_A2083 or Mbar_A3113

3. pyruvate carboxylase, EC 6.4.1.1
   ATP + Bicarbonate + Pyruvate → ADP + H + Oxaloacetate + Phosphate  (cytoplasm)
   Genes: Mbar_A1587 and Mbar_A1586

4. adenylosuccinate lyase
   N6-1-2-Dicarboxyethyl-AMP → AMP + Fumarate  (cytoplasm)
   Genes: Mbar_A0673

5. argininosuccinate lyase, EC 4.3.2.1
   N-omega--L-Arginino-succinate ⇌ L-Arginine + Fumarate  (cytoplasm)
   Genes: Mbar_A0004

6. adenylosuccinate synthase, EC 6.3.4.4
   L-Aspartate + GTP + IMP → N6-1-2-Dicarboxyethyl-AMP + GDP + 2 H + Phosphate  (cytoplasm)
   Genes: Mbar_A0403

7. argininosuccinate synthase, EC 6.3.4.5
   L-Aspartate + ATP + L-Citrulline → AMP + N-omega--L-Arginino-succinate + H + Diphosphate  (cytoplasm)
   Genes: Mbar_A2373

8. aspartate semialdehyde dehydrogenase irreversible
   4-Phospho-L-aspartate + H + Nicotinamide-adenine-dinucleotide-phosphate--reduced → L-Aspartate-4-semialdehyde + Nicotinamide-adenine-dinucleotide-phosphate + Phosphate  (cytoplasm)
   Genes: Mbar_A0760

9. homoserine dehydrogenase NADPH, EC 1.1.1.3
   L-Homoserine + Nicotinamide-adenine-dinucleotide-phosphate ⇌ L-Aspartate-4-semialdehyde + H + Nicotinamide-adenine-dinucleotide-phosphate--reduced  (cytoplasm)
   Genes: Mbar_A1898

10. L asparaginase, EC 3.5.1.1, 3.5.1.38, 3.5.5.4
   L-Asparagine + H2O → L-Aspartate + Ammonium  (cytoplasm)
   Genes: Mbar_A0003

11. asparagine synthase glutamine hydrolysing, EC 6.3.5.4
   L-Aspartate + ATP + L-Glutamine + H2O → AMP + L-Asparagine + L-Glutamate + H + Diphosphate  (cytoplasm)
   Genes: Mbar_A2257

12. aspartate 1 decarboxylase, EC 4.1.1.11, 4.1.1.15
   L-Aspartate + H → beta-Alanine + CO2  (cytoplasm)
   Genes: Mbar_A2744

13. aspartate carbamoyltransferase, EC 2.1.3.2
   L-Aspartate + Carbamoyl-phosphate → N-Carbamoyl-L-aspartate + H + Phosphate  (cytoplasm)
   Genes: Mbar_A1167 and Mbar_A1168

14. aspartate kinase irreversible
   L-Aspartate + ATP → 4-Phospho-L-aspartate + ADP  (cytoplasm)
   Genes: Mbar_A0861

Genes: Mbar_A0673, Mbar_A0403, Mbar_A2080, Mbar_A1137, Mbar_A0004, Mbar_A2373, Mbar_A0760, Mbar_A0003, Mbar_A2257, Mbar_A2744, Mbar_A1167, Mbar_A1168, Mbar_A0861, Mbar_A1546, Mbar_A2083, Mbar_A3113, Mbar_A1898, Mbar_A1587, Mbar_A1586

Subsystem: Alanine and Aspartate Metabolism